Biosynthesis of amino acids - Verticillium dahliae
KEGG pathway vda01230
Organism: Verticillium dahliae (Eukaryotes > Fungi > Ascomycetes > Sordariomycetes)
Projected from a reference pathway through KEGG orthologs, so not all of it need apply to this organism.
Class: Pathway map

This map presents a modular architecture of the biosynthesis pathways of twenty amino acids, which may be viewed as consisting of the core part and its extensions. The core part is the KEGG module for conversion of three-carbon compounds from glyceraldehyde-3P to pyruvate, together with the pathways around serine and glycine. This KEGG module is the most conserved one in the KEGG MODULE database and is found in almost all the completely sequenced genomes. The extensions are the pathways containing the reaction modules RM001, RM033, RM032, and RM002 for biosynthesis of branched-chain amino acids (left) and basic amino acids (bottom), and the pathways for biosynthesis of histidine and aromatic amino acids (top right). It is interesting to note that the so-called essential amino acids that cannot be synthesized in human and other organisms generally appear in these extensions. Furthermore, the bottom extension of basic amino acids appears to be most divergent containing multiple pathways for lysine biosynthesis and multiple gene sets for arginine biosynthesis.

[Valine/isoleucine biosynthesis, pyruvate => valine / 2-oxobutanoate => isoleucine (module M00019, complete in this genome)]
1) Pyruvate => (S)-2-Acetolactate. (S)-2-Acetolactate + CO2 <=> 2 Pyruvate (R00226, EC 2.2.1.6). Catalysed by acetolactate synthase I/II/III large subunit: VDAG_07872; acetolactate synthase I/III small subunit: VDAG_01958.
2) (S)-2-Acetolactate <=> 3-Hydroxy-3-methyl-2-oxobutanoic acid (R05071, EC 1.1.1.86). Catalysed by ketol-acid reductoisomerase: VDAG_08589.
3) 3-Hydroxy-3-methyl-2-oxobutanoic acid => (R)-2,3-Dihydroxy-3-methylbutanoate. (R)-2,3-Dihydroxy-3-methylbutanoate + NADP+ <=> 3-Hydroxy-3-methyl-2-oxobutanoic acid + NADPH + H+ (R04440, EC 1.1.1.86). Catalysed by ketol-acid reductoisomerase: VDAG_08589.
* Alternative to steps 2-3: (S)-2-Acetolactate => (R)-2,3-Dihydroxy-3-methylbutanoate. (R)-2,3-Dihydroxy-3-methylbutanoate + NADP+ <=> (S)-2-Acetolactate + NADPH + H+ (R04439, EC 1.1.1.86). Catalysed by ketol-acid reductoisomerase: VDAG_08589.
4) (R)-2,3-Dihydroxy-3-methylbutanoate => 3-Methyl-2-oxobutanoic acid. (R)-2,3-Dihydroxy-3-methylbutanoate <=> 3-Methyl-2-oxobutanoic acid + H2O (R04441, EC 4.2.1.9). Catalysed by dihydroxy-acid dehydratase: VDAG_04620, VDAG_09671.
5) 3-Methyl-2-oxobutanoic acid <=> L-Valine. L-Valine + 2-Oxoglutarate <=> 3-Methyl-2-oxobutanoic acid + L-Glutamate (R01214, EC 2.6.1.42). Catalysed by branched-chain amino acid aminotransferase: VDAG_01637, VDAG_01845, VDAG_02852, VDAG_05985.
6) New starting compound: 2-Oxobutanoate => (S)-2-Aceto-2-hydroxybutanoate. Pyruvate + 2-Oxobutanoate <=> (S)-2-Aceto-2-hydroxybutanoate + CO2 (R08648, EC 2.2.1.6). Catalysed by acetolactate synthase I/II/III large subunit: VDAG_07872; acetolactate synthase I/III small subunit: VDAG_01958.
7) (S)-2-Aceto-2-hydroxybutanoate <=> (R)-3-Hydroxy-3-methyl-2-oxopentanoate (R05069, EC 1.1.1.86). Catalysed by ketol-acid reductoisomerase: VDAG_08589.
8) (R)-3-Hydroxy-3-methyl-2-oxopentanoate => (R)-2,3-Dihydroxy-3-methylpentanoate. (R)-2,3-Dihydroxy-3-methylpentanoate + NADP+ <=> (R)-3-Hydroxy-3-methyl-2-oxopentanoate + NADPH + H+ (R05068, EC 1.1.1.86). Catalysed by ketol-acid reductoisomerase: VDAG_08589.
9) (R)-2,3-Dihydroxy-3-methylpentanoate => (S)-3-Methyl-2-oxopentanoic acid. (R)-2,3-Dihydroxy-3-methylpentanoate <=> (S)-3-Methyl-2-oxopentanoic acid + H2O (R05070, EC 4.2.1.9). Catalysed by dihydroxy-acid dehydratase: VDAG_04620, VDAG_09671.
10) (S)-3-Methyl-2-oxopentanoic acid <=> L-Isoleucine. L-Isoleucine + 2-Oxoglutarate <=> (S)-3-Methyl-2-oxopentanoic acid + L-Glutamate (R02199, EC 2.6.1.42). Catalysed by branched-chain amino acid aminotransferase: VDAG_01637, VDAG_01845, VDAG_02852, VDAG_05985.

[Histidine biosynthesis, PRPP => histidine (module M00026, complete in this genome)]
1) 5-Phospho-alpha-D-ribose 1-diphosphate => 1-(5-Phospho-D-ribosyl)-ATP. 1-(5-Phospho-D-ribosyl)-ATP + Diphosphate <=> ATP + 5-Phospho-alpha-D-ribose 1-diphosphate (R01071, EC 2.4.2.17). Catalysed by ATP phosphoribosyltransferase: VDAG_08760.
2) 1-(5-Phospho-D-ribosyl)-ATP => Phosphoribosyl-AMP. 1-(5-Phospho-D-ribosyl)-ATP + H2O <=> Phosphoribosyl-AMP + Diphosphate (R04035, EC 3.6.1.31). Catalysed by phosphoribosyl-ATP pyrophosphohydrolase / phosphoribosyl-AMP cyclohydrolase / histidinol dehydrogenase: VDAG_06876.
3) Phosphoribosyl-AMP => 5-(5-Phospho-D-ribosylaminoformimino)-1-(5-phosphoribosyl)-imidazole-4-carboxamide. Phosphoribosyl-AMP + H2O <=> 5-(5-Phospho-D-ribosylaminoformimino)-1-(5-phosphoribosyl)-imidazole-4-carboxamide (R04037, EC 3.5.4.19). Catalysed by phosphoribosyl-ATP pyrophosphohydrolase / phosphoribosyl-AMP cyclohydrolase / histidinol dehydrogenase: VDAG_06876.
4) 5-(5-Phospho-D-ribosylaminoformimino)-1-(5-phosphoribosyl)-imidazole-4-carboxamide <=> N-(5'-Phospho-D-1'-ribulosylformimino)-5-amino-1-(5''-phospho-D-ribosyl)-4-imidazolecarboxamide (R04640, EC 5.3.1.16). Catalysed by phosphoribosylformimino-5-aminoimidazole carboxamide ribotide isomerase: VDAG_06549.
5) N-(5'-Phospho-D-1'-ribulosylformimino)-5-amino-1-(5''-phospho-D-ribosyl)-4-imidazolecarboxamide => D-erythro-1-(Imidazol-4-yl)glycerol 3-phosphate. N-(5'-Phospho-D-1'-ribulosylformimino)-5-amino-1-(5''-phospho-D-ribosyl)-4-imidazolecarboxamide + L-Glutamine <=> D-erythro-1-(Imidazol-4-yl)glycerol 3-phosphate + 1-(5'-Phosphoribosyl)-5-amino-4-imidazolecarboxamide + L-Glutamate (R04558, EC 4.3.2.10). Catalysed by imidazole glycerol-phosphate synthase: VDAG_00021.
6) D-erythro-1-(Imidazol-4-yl)glycerol 3-phosphate => 3-(Imidazol-4-yl)-2-oxopropyl phosphate. D-erythro-1-(Imidazol-4-yl)glycerol 3-phosphate <=> 3-(Imidazol-4-yl)-2-oxopropyl phosphate + H2O (R03457, EC 4.2.1.19). Catalysed by imidazoleglycerol-phosphate dehydratase: VDAG_08484.
7) 3-(Imidazol-4-yl)-2-oxopropyl phosphate => L-Histidinol phosphate. L-Histidinol phosphate + 2-Oxoglutarate <=> 3-(Imidazol-4-yl)-2-oxopropyl phosphate + L-Glutamate (R03243, EC 2.6.1.9). Catalysed by histidinol-phosphate aminotransferase: VDAG_00599.
8) L-Histidinol phosphate => L-Histidinol. L-Histidinol phosphate + H2O <=> L-Histidinol + Orthophosphate (R03013, EC 3.1.3.15). Catalysed by histidinol-phosphatase (PHP family): VDAG_10439.
9) L-Histidinol => L-Histidinal. L-Histidinol + NAD+ <=> L-Histidinal + NADH + H+ (R03012, EC 1.1.1.23). Catalysed by phosphoribosyl-ATP pyrophosphohydrolase / phosphoribosyl-AMP cyclohydrolase / histidinol dehydrogenase: VDAG_06876.
10) L-Histidinal => L-Histidine. L-Histidinal + H2O + NAD+ <=> L-Histidine + NADH + H+ (R01163, EC 1.1.1.23). Catalysed by phosphoribosyl-ATP pyrophosphohydrolase / phosphoribosyl-AMP cyclohydrolase / histidinol dehydrogenase: VDAG_06876.

[Shikimate pathway, phosphoenolpyruvate + erythrose-4P => chorismate (module M00022, complete in this genome)]
1) Phosphoenolpyruvate + D-Erythrose 4-phosphate => 2-Dehydro-3-deoxy-D-arabino-heptonate 7-phosphate. Phosphoenolpyruvate + D-Erythrose 4-phosphate + H2O <=> 2-Dehydro-3-deoxy-D-arabino-heptonate 7-phosphate + Orthophosphate (R01826, EC 2.5.1.54). Catalysed by 3-deoxy-7-phosphoheptulonate synthase: VDAG_04453, VDAG_04769, VDAG_06820.
2) 2-Dehydro-3-deoxy-D-arabino-heptonate 7-phosphate => 3-Dehydroquinate. 2-Dehydro-3-deoxy-D-arabino-heptonate 7-phosphate <=> 3-Dehydroquinate + Orthophosphate (R03083, EC 4.2.3.4). Catalysed by 3-dehydroquinate synthase: VDAG_08289; pentafunctional AROM polypeptide: VDAG_10038.
3) 3-Dehydroquinate => 3-Dehydroshikimate. 3-Dehydroquinate <=> 3-Dehydroshikimate + H2O (R03084, EC 4.2.1.10). Catalysed by 3-dehydroquinate dehydratase I: VDAG_00068; 3-dehydroquinate dehydratase II: VDAG_08173; pentafunctional AROM polypeptide: VDAG_10038.
4) 3-Dehydroshikimate => Shikimate. Shikimate + NADP+ <=> 3-Dehydroshikimate + NADPH + H+ (R02413, EC 1.1.1.25). Catalysed by pentafunctional AROM polypeptide: VDAG_10038.
5) Shikimate => Shikimate 3-phosphate. ATP + Shikimate <=> ADP + Shikimate 3-phosphate (R02412, EC 2.7.1.71). Catalysed by pentafunctional AROM polypeptide: VDAG_10038.
6) Shikimate 3-phosphate => 5-O-(1-Carboxyvinyl)-3-phosphoshikimate. Phosphoenolpyruvate + Shikimate 3-phosphate <=> Orthophosphate + 5-O-(1-Carboxyvinyl)-3-phosphoshikimate (R03460, EC 2.5.1.19). Catalysed by pentafunctional AROM polypeptide: VDAG_10038.
7) 5-O-(1-Carboxyvinyl)-3-phosphoshikimate => Chorismate. 5-O-(1-Carboxyvinyl)-3-phosphoshikimate <=> Chorismate + Orthophosphate (R01714, EC 4.2.3.5). Catalysed by chorismate synthase: VDAG_07695.

[Lysine biosynthesis, AAA pathway, 2-oxoglutarate => 2-aminoadipate => lysine (module M00030, complete in this genome)]
1) 2-Oxoglutarate + Acetyl-CoA => (R)-2-Hydroxybutane-1,2,4-tricarboxylate. Acetyl-CoA + H2O + 2-Oxoglutarate <=> (R)-2-Hydroxybutane-1,2,4-tricarboxylate + CoA (R00271, EC 2.3.3.14). Catalysed by homocitrate synthase: VDAG_01275, VDAG_06110.
2) (R)-2-Hydroxybutane-1,2,4-tricarboxylate => (Z)-But-1-ene-1,2,4-tricarboxylate. (R)-2-Hydroxybutane-1,2,4-tricarboxylate <=> (Z)-But-1-ene-1,2,4-tricarboxylate + H2O (R03444, EC 4.2.1.-). Catalysed by homoaconitase: VDAG_00286.
3) (Z)-But-1-ene-1,2,4-tricarboxylate => Homoisocitrate. Homoisocitrate <=> (Z)-But-1-ene-1,2,4-tricarboxylate + H2O (R04371, EC 4.2.1.36). Catalysed by homoaconitate hydratase: VDAG_08540.
4) Homoisocitrate => 2-Oxoadipate. Homoisocitrate + NAD+ <=> 2-Oxoadipate + CO2 + NADH + H+ (R01934, EC 1.1.1.87). Catalysed by homoisocitrate dehydrogenase: VDAG_01116.
5) 2-Oxoadipate <=> L-2-Aminoadipate. L-2-Aminoadipate + 2-Oxoglutarate <=> 2-Oxoadipate + L-Glutamate (R01939, EC 2.6.1.39). Catalysed by aromatic amino acid aminotransferase I / 2-aminoadipate transaminase: VDAG_04481.
6) L-2-Aminoadipate => L-2-Aminoadipate adenylate. L-2-Aminoadipate + ATP <=> L-2-Aminoadipate adenylate + Diphosphate (R03098, EC 1.2.1.95). Catalysed by L-2-aminoadipate reductase: VDAG_07112.
7) L-2-Aminoadipate adenylate => alpha-Aminoadipoyl-S-acyl enzyme. L-2-Aminoadipate adenylate + Holo-Lys2 <=> alpha-Aminoadipoyl-S-acyl enzyme + AMP (R04863, EC 1.2.1.95). Catalysed by L-2-aminoadipate reductase: VDAG_07112.
8) alpha-Aminoadipoyl-S-acyl enzyme => L-2-Aminoadipate 6-semialdehyde. alpha-Aminoadipoyl-S-acyl enzyme + NADPH + H+ <=> L-2-Aminoadipate 6-semialdehyde + Holo-Lys2 + NADP+ (R04390, EC 1.2.1.95). Catalysed by L-2-aminoadipate reductase: VDAG_07112.
9) L-2-Aminoadipate 6-semialdehyde => N6-(L-1,3-Dicarboxypropyl)-L-lysine. N6-(L-1,3-Dicarboxypropyl)-L-lysine + NADP+ + H2O <=> L-Glutamate + L-2-Aminoadipate 6-semialdehyde + NADPH + H+ (R02315, EC 1.5.1.10). Catalysed by saccharopine dehydrogenase (NADP+, L-glutamate forming): VDAG_01433.
10) N6-(L-1,3-Dicarboxypropyl)-L-lysine => L-Lysine. N6-(L-1,3-Dicarboxypropyl)-L-lysine + NAD+ + H2O <=> L-Lysine + 2-Oxoglutarate + NADH + H+ (R00715, EC 1.5.1.7). Catalysed by saccharopine dehydrogenase (NAD+, L-lysine forming): VDAG_06069.

[Tryptophan biosynthesis, chorismate => tryptophan (module M00023, complete in this genome)]
1) Chorismate => Anthranilate. Chorismate + Ammonia <=> Anthranilate + Pyruvate + H2O (R00985, EC 4.1.3.27). Catalysed by anthranilate synthase component I: VDAG_07049; anthranilate synthase / indole-3-glycerol phosphate synthase / phosphoribosylanthranilate isomerase: VDAG_05738. Alternatively: Chorismate + L-Glutamine <=> Anthranilate + Pyruvate + L-Glutamate (R00986, EC 4.1.3.27). Catalysed by anthranilate synthase component I: VDAG_07049; anthranilate synthase / indole-3-glycerol phosphate synthase / phosphoribosylanthranilate isomerase: VDAG_05738.
2) Anthranilate => N-(5-Phospho-D-ribosyl)anthranilate. N-(5-Phospho-D-ribosyl)anthranilate + Diphosphate <=> Anthranilate + 5-Phospho-alpha-D-ribose 1-diphosphate (R01073, EC 2.4.2.18). Catalysed by anthranilate phosphoribosyltransferase: VDAG_07820.
3) N-(5-Phospho-D-ribosyl)anthranilate <=> 1-(2-Carboxyphenylamino)-1-deoxy-D-ribulose 5-phosphate (R03509, EC 5.3.1.24). Catalysed by anthranilate synthase / indole-3-glycerol phosphate synthase / phosphoribosylanthranilate isomerase: VDAG_05738.
4) 1-(2-Carboxyphenylamino)-1-deoxy-D-ribulose 5-phosphate => Indoleglycerol phosphate. 1-(2-Carboxyphenylamino)-1-deoxy-D-ribulose 5-phosphate <=> Indoleglycerol phosphate + CO2 + H2O (R03508, EC 4.1.1.48). Catalysed by anthranilate synthase / indole-3-glycerol phosphate synthase / phosphoribosylanthranilate isomerase: VDAG_05738.
5) Indoleglycerol phosphate => L-Tryptophan. L-Serine + Indoleglycerol phosphate <=> L-Tryptophan + D-Glyceraldehyde 3-phosphate + H2O (R02722, EC 4.2.1.20). Catalysed by tryptophan synthase: VDAG_01254.

[Glycolysis, core module involving three-carbon compounds (module M00002, complete in this genome)]
1) Glycerone phosphate <=> D-Glyceraldehyde 3-phosphate. D-Glyceraldehyde 3-phosphate <=> Glycerone phosphate (R01015, EC 5.3.1.1). Catalysed by triosephosphate isomerase (TIM): VDAG_05891, VDAG_09332.
2) D-Glyceraldehyde 3-phosphate <=> 3-Phospho-D-glyceroyl phosphate. D-Glyceraldehyde 3-phosphate + Orthophosphate + NAD+ <=> 3-Phospho-D-glyceroyl phosphate + NADH + H+ (R01061, EC 1.2.1.12). Catalysed by glyceraldehyde 3-phosphate dehydrogenase (phosphorylating): VDAG_08916.
3) 3-Phospho-D-glyceroyl phosphate <=> 3-Phospho-D-glycerate. ATP + 3-Phospho-D-glycerate <=> ADP + 3-Phospho-D-glyceroyl phosphate (R01512, EC 2.7.2.3). Catalysed by phosphoglycerate kinase: VDAG_07805.
4) 3-Phospho-D-glycerate <=> 2-Phospho-D-glycerate. 2-Phospho-D-glycerate <=> 3-Phospho-D-glycerate (R01518, EC 5.4.2.12). Catalysed by 2,3-bisphosphoglycerate-independent phosphoglycerate mutase: VDAG_00855.
5) 2-Phospho-D-glycerate <=> Phosphoenolpyruvate. 2-Phospho-D-glycerate <=> Phosphoenolpyruvate + H2O (R00658, EC 4.2.1.11). Catalysed by enolase 1/2/3: VDAG_03029.
6) Phosphoenolpyruvate => Pyruvate. ATP + Pyruvate <=> ADP + Phosphoenolpyruvate (R00200, EC 2.7.1.40). Catalysed by pyruvate kinase: VDAG_01206.

[Threonine biosynthesis, aspartate => homoserine => threonine (module M00018, complete in this genome)]
1) L-Aspartate => 4-Phospho-L-aspartate. ATP + L-Aspartate <=> ADP + 4-Phospho-L-aspartate (R00480, EC 2.7.2.4). Catalysed by aspartate kinase: VDAG_01396.
2) 4-Phospho-L-aspartate => L-Aspartate 4-semialdehyde. L-Aspartate 4-semialdehyde + Orthophosphate + NADP+ <=> 4-Phospho-L-aspartate + NADPH + H+ (R02291, EC 1.2.1.11). Catalysed by aspartate-semialdehyde dehydrogenase: VDAG_02459.
3) L-Aspartate 4-semialdehyde => L-Homoserine. L-Homoserine + NAD+ <=> L-Aspartate 4-semialdehyde + NADH + H+ (R01773, EC 1.1.1.3). Catalysed by homoserine dehydrogenase: VDAG_10103. Alternatively: L-Homoserine + NADP+ <=> L-Aspartate 4-semialdehyde + NADPH + H+ (R01775, EC 1.1.1.3). Catalysed by homoserine dehydrogenase: VDAG_10103.
4) L-Homoserine => O-Phospho-L-homoserine. ATP + L-Homoserine <=> ADP + O-Phospho-L-homoserine (R01771, EC 2.7.1.39). Catalysed by homoserine kinase: VDAG_01850.
5) O-Phospho-L-homoserine => L-Threonine. O-Phospho-L-homoserine + H2O <=> L-Threonine + Orthophosphate (R01466, EC 4.2.3.1). Catalysed by threonine synthase: VDAG_01999.

[Pentose phosphate pathway, non-oxidative phase, fructose-6P => ribose-5P (module M00007, complete in this genome)]
1) D-Fructose 6-phosphate + D-Glyceraldehyde 3-phosphate <=> D-Erythrose 4-phosphate + D-Xylulose 5-phosphate (R01067, EC 2.2.1.1). Catalysed by transketolase: VDAG_00251.
2) D-Erythrose 4-phosphate + D-Fructose 6-phosphate <=> Sedoheptulose 7-phosphate + D-Glyceraldehyde 3-phosphate. Sedoheptulose 7-phosphate + D-Glyceraldehyde 3-phosphate <=> D-Erythrose 4-phosphate + D-Fructose 6-phosphate (R08575, EC 2.2.1.2). Catalysed by transaldolase: VDAG_02628, VDAG_04527.
3) Sedoheptulose 7-phosphate + D-Glyceraldehyde 3-phosphate <=> D-Ribose 5-phosphate + D-Xylulose 5-phosphate (R01641, EC 2.2.1.1). Catalysed by transketolase: VDAG_00251.
4) D-Xylulose 5-phosphate <=> D-Ribulose 5-phosphate. D-Ribulose 5-phosphate <=> D-Xylulose 5-phosphate (R01529, EC 5.1.3.1). Catalysed by ribulose-phosphate 3-epimerase: VDAG_08773.
5) D-Ribulose 5-phosphate <=> D-Ribose 5-phosphate. D-Ribose 5-phosphate <=> D-Ribulose 5-phosphate (R01056, EC 5.3.1.6). Catalysed by ribose 5-phosphate isomerase A: VDAG_08063.

[Citrate cycle, first carbon oxidation, oxaloacetate => 2-oxoglutarate (module M00010, complete in this genome)]
1) Oxaloacetate + Acetyl-CoA => Citrate. Citrate + CoA <=> Acetyl-CoA + H2O + Oxaloacetate (R00351, EC 2.3.3.1). Catalysed by citrate synthase: VDAG_03946.
2) Citrate => Isocitrate. Citrate <=> cis-Aconitate + H2O (R01325, EC 4.2.1.3). Catalysed by aconitate hydratase: VDAG_02332. Then: Isocitrate <=> cis-Aconitate + H2O (R01900, EC 4.2.1.3). Catalysed by aconitate hydratase: VDAG_02332. Alternatively: Citrate <=> Isocitrate (R01324, EC 4.2.1.3). Catalysed by aconitate hydratase: VDAG_02332.
3) Isocitrate => 2-Oxoglutarate. Isocitrate + NADP+ <=> Oxalosuccinate + NADPH + H+ (R01899, EC 1.1.1.42). Catalysed by isocitrate dehydrogenase: VDAG_00099. Then: Oxalosuccinate <=> 2-Oxoglutarate + CO2 (R00268, EC 1.1.1.42). Catalysed by isocitrate dehydrogenase: VDAG_00099. Alternatively: Isocitrate + NADP+ <=> 2-Oxoglutarate + CO2 + NADPH + H+ (R00267, EC 1.1.1.42). Catalysed by isocitrate dehydrogenase: VDAG_00099. Alternatively: Isocitrate + NAD+ <=> 2-Oxoglutarate + CO2 + NADH + H+ (R00709, EC 1.1.1.41). Catalysed by isocitrate dehydrogenase (NAD+): VDAG_00455, VDAG_02872.

[Serine biosynthesis, glycerate-3P => serine (module M00020, complete in this genome)]
1) 3-Phospho-D-glycerate <=> 3-Phosphonooxypyruvate. 3-Phospho-D-glycerate + NAD+ <=> 3-Phosphonooxypyruvate + NADH + H+ (R01513, EC 1.1.1.95). Catalysed by D-3-phosphoglycerate dehydrogenase / 2-oxoglutarate reductase: VDAG_01596, VDAG_08304.
2) 3-Phosphonooxypyruvate <=> O-Phospho-L-serine. O-Phospho-L-serine + 2-Oxoglutarate <=> 3-Phosphonooxypyruvate + L-Glutamate (R04173, EC 2.6.1.52). Catalysed by phosphoserine aminotransferase: VDAG_08382.
3) O-Phospho-L-serine => L-Serine. O-Phospho-L-serine + H2O <=> L-Serine + Orthophosphate (R00582, EC 3.1.3.3). Catalysed by phosphoserine phosphatase: VDAG_05002.

[Proline biosynthesis, glutamate => proline (module M00015, complete in this genome)]
1) L-Glutamate => L-Glutamyl 5-phosphate. ATP + L-Glutamate <=> ADP + L-Glutamyl 5-phosphate (R00239, EC 2.7.2.11). Catalysed by glutamate 5-kinase: VDAG_06487.
2) L-Glutamyl 5-phosphate => L-Glutamate 5-semialdehyde. L-Glutamate 5-semialdehyde + Orthophosphate + NADP+ <=> L-Glutamyl 5-phosphate + NADPH + H+ (R03313, EC 1.2.1.41). Catalysed by glutamate-5-semialdehyde dehydrogenase: VDAG_08587.
3) L-Glutamate 5-semialdehyde => (S)-1-Pyrroline-5-carboxylate. L-Glutamate 5-semialdehyde <=> (S)-1-Pyrroline-5-carboxylate + H2O (R03314). Non-enzymatic.
4) (S)-1-Pyrroline-5-carboxylate => L-Proline. L-Proline + NADP+ <=> (S)-1-Pyrroline-5-carboxylate + NADPH + H+ (R01251, EC 1.5.1.2). Catalysed by pyrroline-5-carboxylate reductase: VDAG_03502, VDAG_08110.

[Arginine biosynthesis, ornithine => arginine (module M00844, complete in this genome)]
1) Carbamoyl phosphate + L-Ornithine => L-Citrulline. Carbamoyl phosphate + L-Ornithine <=> Orthophosphate + L-Citrulline (R01398, EC 2.1.3.3). Catalysed by ornithine carbamoyltransferase: VDAG_01957.
2) L-Citrulline + L-Aspartate => N-(L-Arginino)succinate. ATP + L-Citrulline + L-Aspartate <=> AMP + Diphosphate + N-(L-Arginino)succinate (R01954, EC 6.3.4.5). Catalysed by argininosuccinate synthase: VDAG_10449.
3) N-(L-Arginino)succinate => L-Arginine + Fumarate. N-(L-Arginino)succinate <=> Fumarate + L-Arginine (R01086, EC 4.3.2.1). Catalysed by argininosuccinate lyase: VDAG_00714.

[Methionine biosynthesis, aspartate => homoserine => methionine (module M00017, partly present)]
1) L-Aspartate => 4-Phospho-L-aspartate. Reaction R00480 (VDAG_01396), as in step 1 of module M00018.
2) 4-Phospho-L-aspartate => L-Aspartate 4-semialdehyde. Reaction R02291 (VDAG_02459), as in step 2 of module M00018.
3) L-Aspartate 4-semialdehyde => L-Homoserine. Reaction R01773 (VDAG_10103), as in step 3 of module M00018. Alternatively: Reaction R01775 (VDAG_10103), as in step 3 of module M00018.
4) L-Homoserine => O-Succinyl-L-homoserine. Succinyl-CoA + L-Homoserine <=> CoA + O-Succinyl-L-homoserine (R01777, EC 2.3.1.46). Catalysed by homoserine O-acetyltransferase/O-succinyltransferase: VDAG_00612.
5) O-Succinyl-L-homoserine => L-Cystathionine. O-Succinyl-L-homoserine + L-Cysteine <=> L-Cystathionine + Succinate (R03260, EC 2.5.1.48). Catalysed by cystathionine gamma-synthase: VDAG_04090, VDAG_09420.
6) From the product of step 3: L-Homoserine => O-Phospho-L-homoserine. Reaction R01771 (VDAG_01850), as in step 4 of module M00018.
7) O-Phospho-L-homoserine => L-Cystathionine. Reaction R13363. No gene is listed for this step.
8) L-Cystathionine => L-Homocysteine. Reaction R01286. No gene is listed for this step.
9) L-Homocysteine => L-Methionine. 5-Methyltetrahydropteroyltri-L-glutamate + L-Homocysteine <=> Tetrahydropteroyltri-L-glutamate + L-Methionine (R04405, EC 2.1.1.14). Catalysed by 5-methyltetrahydropteroyltriglutamate--homocysteine methyltransferase: VDAG_03073.

[Ornithine biosynthesis, glutamate => ornithine (module M00028, partly present)]
1) L-Glutamate => N-Acetyl-L-glutamate. Acetyl-CoA + L-Glutamate <=> CoA + N-Acetyl-L-glutamate (R00259, EC 2.3.1.1). Catalysed by amino-acid N-acetyltransferase: VDAG_09029; glutamate N-acetyltransferase / amino-acid N-acetyltransferase: VDAG_08462.
2) N-Acetyl-L-glutamate => N-Acetyl-L-glutamate 5-phosphate. Reaction R02649. No gene is listed for this step.
3) N-Acetyl-L-glutamate 5-phosphate => N-Acetyl-L-glutamate 5-semialdehyde. Reaction R03443. No gene is listed for this step.
4) N-Acetyl-L-glutamate 5-semialdehyde => N-Acetylornithine. N-Acetylornithine + 2-Oxoglutarate <=> N-Acetyl-L-glutamate 5-semialdehyde + L-Glutamate (R02283, EC 2.6.1.11). Catalysed by acetylornithine aminotransferase: VDAG_07725.
5) N-Acetylornithine => L-Ornithine. N-Acetylornithine + H2O <=> Acetate + L-Ornithine (R00669, EC 3.5.1.16). Catalysed by acetylornithine deacetylase: VDAG_02948. Alternatively: N-Acetylornithine + L-Glutamate <=> L-Ornithine + N-Acetyl-L-glutamate (R02282, EC 2.3.1.35). Catalysed by glutamate N-acetyltransferase / amino-acid N-acetyltransferase: VDAG_08462.

[Phenylalanine biosynthesis, chorismate => phenylpyruvate => phenylalanine (module M00024, partly present)]
1) Chorismate => Prephenate. Reaction R01715. No gene is listed for this step.
2) Prephenate => Phenylpyruvate. Prephenate <=> Phenylpyruvate + H2O + CO2 (R01373, EC 4.2.1.51). Catalysed by prephenate dehydratase: VDAG_05826.
3) Phenylpyruvate => L-Phenylalanine. L-Phenylalanine + 2-Oxoglutarate <=> Phenylpyruvate + L-Glutamate (R00694, EC 2.6.1.1, 2.6.1.5, 2.6.1.57, 2.6.1.9). Catalysed by histidinol-phosphate aminotransferase: VDAG_00599; aromatic amino acid aminotransferase I / 2-aminoadipate transaminase: VDAG_04481; aspartate aminotransferase, cytoplasmic: VDAG_10169; aspartate aminotransferase, mitochondrial: VDAG_01258.

[Tyrosine biosynthesis, chorismate => HPP => tyrosine (module M00025, partly present)]
1) Chorismate => Prephenate. Reaction R01715. No gene is listed for this step.
2) Prephenate => 3-(4-Hydroxyphenyl)pyruvate. Prephenate + NADP+ <=> 3-(4-Hydroxyphenyl)pyruvate + CO2 + NADPH + H+ (R01730, EC 1.3.1.13). Catalysed by prephenate dehydrogenase (NADP+): VDAG_05675.
3) 3-(4-Hydroxyphenyl)pyruvate => L-Tyrosine. L-Tyrosine + 2-Oxoglutarate <=> 3-(4-Hydroxyphenyl)pyruvate + L-Glutamate (R00734, EC 2.6.1.1, 2.6.1.5, 2.6.1.57, 2.6.1.9). Catalysed by histidinol-phosphate aminotransferase: VDAG_00599; aromatic amino acid aminotransferase I / 2-aminoadipate transaminase: VDAG_04481; aspartate aminotransferase, cytoplasmic: VDAG_10169; aspartate aminotransferase, mitochondrial: VDAG_01258.

[Further reactions]
* N-Acetyl-L-citrulline => L-Citrulline. N-Acetyl-L-citrulline + H2O <=> Acetate + L-Citrulline (R09107, EC 3.5.1.16). Catalysed by acetylornithine deacetylase: VDAG_02948.
* L-Threonine => 2-Oxobutanoate. L-Threonine <=> 2-Oxobutanoate + Ammonia (R00996, EC 4.3.1.19). Catalysed by threonine dehydratase: VDAG_01152, VDAG_08601; L-serine/L-threonine ammonia-lyase: VDAG_09751, VDAG_09970.
* L-Methionine => S-Adenosyl-L-methionine. Orthophosphate + Diphosphate + S-Adenosyl-L-methionine <=> ATP + L-Methionine + H2O (R00177, EC 2.5.1.6). Catalysed by S-adenosylmethionine synthetase: VDAG_03272.
* L-Cystathionine => L-Cysteine. L-Cystathionine + H2O <=> L-Cysteine + Ammonia + 2-Oxobutanoate (R01001, EC 4.4.1.1). Catalysed by cystathionine gamma-lyase: VDAG_03307.
* L-Arginine => L-Ornithine + Urea. L-Arginine + H2O <=> L-Ornithine + Urea (R00551, EC 3.5.3.1). Catalysed by arginase: VDAG_02150.
* D-Fructose 1,6-bisphosphate <=> D-Glyceraldehyde 3-phosphate. D-Fructose 1,6-bisphosphate <=> Glycerone phosphate + D-Glyceraldehyde 3-phosphate (R01068, EC 4.1.2.13). Catalysed by fructose-bisphosphate aldolase, class II: VDAG_07429, VDAG_07560.
* D-erythro-3-Methylmalate => 2-Oxobutanoate. 2-Oxobutanoate + CO2 + NADH + H+ <=> D-erythro-3-Methylmalate + NAD+ (R00994, EC 1.1.1.85). Catalysed by 3-isopropylmalate dehydrogenase: VDAG_05325, VDAG_06467.
* L-Arogenate => L-Phenylalanine. L-Arogenate <=> L-Phenylalanine + H2O + CO2 (R00691, EC 4.2.1.51). Catalysed by prephenate dehydratase: VDAG_05826.
* O-Acetyl-L-serine + Hydrogen sulfide => L-Cysteine. O-Acetyl-L-serine + Hydrogen sulfide <=> L-Cysteine + Acetate (R00897, EC 2.5.1.47). Catalysed by cysteine synthase: VDAG_00935, VDAG_03754; O-acetylhomoserine/O-acetylserine sulfhydrylase: VDAG_03939, VDAG_09297.
* D-Ribose 5-phosphate => 5-Phospho-alpha-D-ribose 1-diphosphate. ATP + D-Ribose 5-phosphate <=> AMP + 5-Phospho-alpha-D-ribose 1-diphosphate (R01049, EC 2.7.6.1). Catalysed by ribose-phosphate pyrophosphokinase: VDAG_02939, VDAG_08430, VDAG_08878, VDAG_10128.
* Pyruvate => Oxaloacetate. ATP + Pyruvate + HCO3- <=> ADP + Orthophosphate + Oxaloacetate (R00344, EC 6.4.1.1). Catalysed by pyruvate carboxylase: VDAG_10351.
* 3-Methyl-2-oxobutanoic acid => alpha-Isopropylmalate. alpha-Isopropylmalate + CoA <=> Acetyl-CoA + 3-Methyl-2-oxobutanoic acid + H2O (R01213, EC 2.3.3.13). Catalysed by 2-isopropylmalate synthase: VDAG_03299.
* alpha-Isopropylmalate => (2R,3S)-3-Isopropylmalate. (2R,3S)-3-Isopropylmalate <=> alpha-Isopropylmalate (R10170, EC 4.2.1.33). Catalysed by 3-isopropylmalate dehydratase: VDAG_00564.
* (2R,3S)-3-Isopropylmalate => 4-Methyl-2-oxopentanoate. (2R,3S)-3-Isopropylmalate + NAD+ <=> 4-Methyl-2-oxopentanoate + CO2 + NADH + H+ (R10052, EC 1.1.1.85). Catalysed by 3-isopropylmalate dehydrogenase: VDAG_05325, VDAG_06467.
* L-Aspartate <=> Oxaloacetate. L-Aspartate + 2-Oxoglutarate <=> Oxaloacetate + L-Glutamate (R00355, EC 2.6.1.1). Catalysed by aspartate aminotransferase, cytoplasmic: VDAG_10169; aspartate aminotransferase, mitochondrial: VDAG_01258.
* L-Aspartate => L-Asparagine. ATP + L-Aspartate + L-Glutamine + H2O <=> AMP + Diphosphate + L-Asparagine + L-Glutamate (R00578, EC 6.3.5.4). Catalysed by asparagine synthase (glutamine-hydrolysing): VDAG_00271.
* L-Glutamate => L-Glutamine. ATP + L-Glutamate + Ammonia <=> ADP + Orthophosphate + L-Glutamine (R00253, EC 6.3.1.2). Catalysed by glutamine synthetase: VDAG_00089, VDAG_02766, VDAG_05884.
* L-Threonine <=> Glycine. L-Threonine <=> Glycine + Acetaldehyde (R00751, EC 4.1.2.48). Catalysed by threonine aldolase: VDAG_03037.
* Glycine <=> L-Serine. 5,10-Methylenetetrahydrofolate + Glycine + H2O <=> Tetrahydrofolate + L-Serine (R00945, EC 2.1.2.1). Catalysed by glycine hydroxymethyltransferase: VDAG_00824, VDAG_06689.
* L-Serine => Pyruvate. L-Serine <=> Pyruvate + Ammonia (R00220, EC 4.3.1.17, 4.3.1.19). Catalysed by threonine dehydratase: VDAG_01152, VDAG_08601; L-serine/L-threonine ammonia-lyase: VDAG_09751, VDAG_09970.
* L-2-Aminoadipate => L-2-Aminoadipate 6-semialdehyde. L-2-Aminoadipate 6-semialdehyde + NADP+ + AMP + Diphosphate <=> L-2-Aminoadipate + NADPH + H+ + ATP (R11679, EC 1.2.1.95). Catalysed by L-2-aminoadipate reductase: VDAG_07112.
* 2-Oxoglutarate <=> L-Glutamate. L-Alanine + 2-Oxoglutarate <=> Pyruvate + L-Glutamate (R00258, EC 2.6.1.2). Catalysed by alanine transaminase: VDAG_05538.
* (S)-1-Pyrroline-5-carboxylate => L-Proline. L-Proline + NAD+ <=> (S)-1-Pyrroline-5-carboxylate + NADH + H+ (R01248, EC 1.5.1.2). Catalysed by pyrroline-5-carboxylate reductase: VDAG_03502, VDAG_08110.
* O-Phospho-L-serine => L-Cysteine. O-Phospho-L-serine + Hydrogen sulfide <=> L-Cysteine + Orthophosphate (R07274, EC 2.5.1.47). Catalysed by cysteine synthase: VDAG_00935, VDAG_03754.
* L-Histidinol => L-Histidine. L-Histidinol + 2 NAD+ + H2O <=> L-Histidine + 2 NADH + 2 H+ (R01158, EC 1.1.1.23). Catalysed by phosphoribosyl-ATP pyrophosphohydrolase / phosphoribosyl-AMP cyclohydrolase / histidinol dehydrogenase: VDAG_06876.
* L-Leucine <=> 4-Methyl-2-oxopentanoate. L-Leucine + 2-Oxoglutarate <=> 4-Methyl-2-oxopentanoate + L-Glutamate (R01090, EC 2.6.1.42). Catalysed by branched-chain amino acid aminotransferase: VDAG_01637, VDAG_01845, VDAG_02852, VDAG_05985.

[Modules complete in this genome]
* Valine/isoleucine biosynthesis, pyruvate => valine / 2-oxobutanoate => isoleucine (M00019)
* Serine biosynthesis, glycerate-3P => serine (M00020)
* Shikimate pathway, phosphoenolpyruvate + erythrose-4P => chorismate (M00022)
* Tryptophan biosynthesis, chorismate => tryptophan (M00023)
* Histidine biosynthesis, PRPP => histidine (M00026)
* Lysine biosynthesis, AAA pathway, 2-oxoglutarate => 2-aminoadipate => lysine (M00030)
* Citrate cycle, first carbon oxidation, oxaloacetate => 2-oxoglutarate (M00010)
* Glycolysis, core module involving three-carbon compounds (M00002)
* PRPP biosynthesis, ribose-5P => PRPP (M00005)
* Lysine biosynthesis, 2-oxoglutarate => 2-oxoadipate (M00433)
* Pentose phosphate pathway, non-oxidative phase, fructose-6P => ribose-5P (M00007)
* Proline biosynthesis, glutamate => proline (M00015)
* Threonine biosynthesis, aspartate => homoserine => threonine (M00018)
* Isoleucine biosynthesis, threonine => 2-oxobutanoate => isoleucine (M00570)
* Leucine biosynthesis, 2-oxoisovalerate => 2-oxoisocaproate (M00432)
* Arginine biosynthesis, ornithine => arginine (M00844)
